Lipopolysaccharide biosynthesis - Stenotrophomonas sp. SBJS02
KEGG pathway stej00540
Organism: Stenotrophomonas sp. SBJS02 (Prokaryotes > Bacteria > other Gammaproteobacteria > Stenotrophomonas)
Genes are placed on KEGG's reference pathway by orthology. The organism may not use every step.
Class: Metabolism > Glycan biosynthesis and metabolism

[KDO2-lipid A biosynthesis, Raetz pathway, LpxL-LpxM type (module M00060, partly present)]
1. UDP-N-acetyl-alpha-D-glucosamine => UDP-3-O-(3-hydroxytetradecanoyl)-N-acetylglucosamine. (3R)-3-Hydroxytetradecanoyl-[acyl-carrier protein] + UDP-N-acetyl-alpha-D-glucosamine <=> Acyl-carrier protein + UDP-3-O-(3-hydroxytetradecanoyl)-N-acetylglucosamine (R04567, EC 2.3.1.129). Catalysed by UDP-N-acetylglucosamine acyltransferase: lpxA (FQS62_007180).
2. UDP-3-O-(3-hydroxytetradecanoyl)-N-acetylglucosamine => UDP-3-O-(3-hydroxytetradecanoyl)-D-glucosamine. UDP-3-O-(3-hydroxytetradecanoyl)-N-acetylglucosamine + H2O <=> UDP-3-O-(3-hydroxytetradecanoyl)-D-glucosamine + Acetate (R04587, EC 3.5.1.108). Catalysed by UDP-3-O-[3-hydroxymyristoyl] N-acetylglucosamine deacetylase: lpxC (FQS62_003385).
3. UDP-3-O-(3-hydroxytetradecanoyl)-D-glucosamine => UDP-2,3-bis(3-hydroxytetradecanoyl)glucosamine. UDP-3-O-(3-hydroxytetradecanoyl)-D-glucosamine + (3R)-3-Hydroxytetradecanoyl-[acyl-carrier protein] <=> UDP-2,3-bis(3-hydroxytetradecanoyl)glucosamine + Acyl-carrier protein (R04550, EC 2.3.1.191). Catalysed by UDP-3-O-[3-hydroxymyristoyl] glucosamine N-acyltransferase: lpxD (FQS62_007190).
4. UDP-2,3-bis(3-hydroxytetradecanoyl)glucosamine => Lipid X. UDP-2,3-bis(3-hydroxytetradecanoyl)glucosamine + H2O <=> UMP + Lipid X (R04549, EC 3.6.1.54). Catalysed by UDP-2,3-diacylglucosamine hydrolase: lpxH (FQS62_004345).
5. UDP-2,3-bis(3-hydroxytetradecanoyl)glucosamine + Lipid X => Lipid A disaccharide. UDP-2,3-bis(3-hydroxytetradecanoyl)glucosamine + Lipid X <=> UDP + Lipid A disaccharide (R04606, EC 2.4.1.182). Catalysed by lipid-A-disaccharide synthase: lpxB (FQS62_007175).
6. Lipid A disaccharide => 2,3,2'3'-Tetrakis(3-hydroxytetradecanoyl)-D-glucosaminyl-1,6-beta-D-glucosamine 1,4'-bisphosphate. Reaction R04657. No gene is listed for this step.
7. 2,3,2'3'-Tetrakis(3-hydroxytetradecanoyl)-D-glucosaminyl-1,6-beta-D-glucosamine 1,4'-bisphosphate => 3-Deoxy-D-manno-octulosonyl-lipid IV(A). 2,3,2'3'-Tetrakis(3-hydroxytetradecanoyl)-D-glucosaminyl-1,6-beta-D-glucosamine 1,4'-bisphosphate + CMP-3-deoxy-D-manno-octulosonate <=> 3-Deoxy-D-manno-octulosonyl-lipid IV(A) + CMP (R04658, EC 2.4.99.12). Catalysed by 3-deoxy-D-manno-octulosonic-acid transferase: waaA (FQS62_018490).
8. 3-Deoxy-D-manno-octulosonyl-lipid IV(A) => KDO2-lipid IVA. 3-Deoxy-D-manno-octulosonyl-lipid IV(A) + CMP-3-deoxy-D-manno-octulosonate <=> KDO2-lipid IVA + CMP (R05074, EC 2.4.99.13). Catalysed by 3-deoxy-D-manno-octulosonic-acid transferase: waaA.
9. KDO2-lipid IVA => Lauroyl-KDO2-lipid IV(A). Dodecanoyl-[acyl-carrier protein] + KDO2-lipid IVA <=> Lauroyl-KDO2-lipid IV(A) + Acyl-carrier protein (R05146, EC 2.3.1.241). Catalysed by Kdo2-lipid IVA lauroyltransferase/acyltransferase: FQS62_018495, FQS62_019640.
10. Lauroyl-KDO2-lipid IV(A) => KDO2-lipid A. Reaction R05075. No gene is listed for this step.

[Further reactions]
1-Dephospho-KDO2-lipid A => 1-PEtN-KDO2-lipid A. Phosphatidylethanolamine + 1-Dephospho-KDO2-lipid A <=> Diacylglycerol + 1-PEtN-KDO2-lipid A (R12202, EC 2.7.8.43). Catalysed by lipid A ethanolaminephosphotransferase: eptA (FQS62_013195), FQS62_016620.
4'-Dephosphorylated 1-PEtN-KDO-lipid A => H. pylori KDO-lipid A. 4'-Dephosphorylated 1-PEtN-KDO-lipid A + H2O <=> H. pylori KDO-lipid A + (R)-3-(Tetradecanoyloxy)hexadecanoic acid (R12204, EC 3.1.1.-). Catalysed by lipid A 3-O-deacylase: FQS62_011325, FQS62_019035.
KDO2-lipid A => KDO2-lipid A 1-(2-aminoethyl diphosphate). Phosphatidylethanolamine + KDO2-lipid A <=> Diacylglycerol + KDO2-lipid A 1-(2-aminoethyl diphosphate) (R11555, EC 2.7.8.43). Catalysed by lipid A ethanolaminephosphotransferase: eptA, FQS62_016620.
KDO2-lipid A 1-(2-aminoethyl diphosphate) => KDO2-lipid A 1,4'-bis(2-aminoethyl diphosphate). Phosphatidylethanolamine + KDO2-lipid A 1-(2-aminoethyl diphosphate) <=> Diacylglycerol + KDO2-lipid A 1,4'-bis(2-aminoethyl diphosphate) (R11557, EC 2.7.8.43). Catalysed by lipid A ethanolaminephosphotransferase: eptA, FQS62_016620.
KDO2-lipid A => 3'-O-Deacylated KDO2-lipid A. KDO2-lipid A + H2O <=> 3'-O-Deacylated KDO2-lipid A + (R)-3-(Tetradecanoyloxy)tetradecanoic acid (R12196, EC 3.1.1.-). Catalysed by lipid A 3-O-deacylase: FQS62_011325, FQS62_019035.
KDO2-lipid A => (S)-2-Hydroxymyristate-modified lipid A. KDO2-lipid A + 2-Oxoglutarate + Oxygen <=> (S)-2-Hydroxymyristate-modified lipid A + Succinate + CO2 (R12210, EC 1.14.11.-). Catalysed by beta-hydroxylase: FQS62_020585.
Octadecanoyl-[acyl-carrier protein] + H. pylori KDO2-lipid IVA <=> Stearoyl-KDO2-lipid IVA + Acyl-carrier protein (R12193, EC 2.3.1.-). Catalysed by Kdo2-lipid IVA lauroyltransferase/acyltransferase: FQS62_018495, FQS62_019640.
3-Deoxy-D-manno-octulosonyl-lipid IV(A) + CMP-3-deoxy-D-manno-octulosonate <=> Di[3-deoxy-D-manno-octulosonyl]-lipid IV(A) + CMP (R06285, EC 2.4.99.13). Catalysed by 3-deoxy-D-manno-octulosonic-acid transferase: waaA.
